Acarbose and validamycin biosynthesis - Shigella flexneri 301 (serotype 2a)
KEGG pathway sfl00525
Organism: Shigella flexneri 301 (serotype 2a) (Prokaryotes > Bacteria > Enterobacteria > Shigella)
Genes are placed on KEGG's reference pathway by orthology. The organism may not use every step.
Class: Metabolism > Biosynthesis of other secondary metabolites

Reactions:
D-Glucose 1-phosphate => dTDP-glucose. dTTP + D-Glucose 1-phosphate <=> Diphosphate + dTDP-glucose (R02328, EC 2.7.7.24). Catalysed by glucose-1-phosphate thymidylyltransferase: rfbA (SF2102), rffH (SF3863).
dTDP-glucose => dTDP-4-oxo-6-deoxy-D-glucose. dTDP-glucose <=> dTDP-4-oxo-6-deoxy-D-glucose + H2O (R06513, EC 4.2.1.46). Catalysed by dTDP-glucose 4,6-dehydratase: rfbB (SF2104), rffG (SF3862).
